One subsystem of BC07_35 (blhansen/GEM_method_review), a genome-scale metabolic model of an organism or community that the file does not name: 6 reactions and 4 genes.
The model file names no subsystems; reactions are grouped by the subsystem or pathway that their identifiers have in BiGG, VMH, KEGG or MetaCyc, so a group may be only a fragment of its pathway.

1. beta-Carotene dioxygenase, EC 1.13.11.63, 1.14.99.36
   beta-carotene + dioxygen => 2 All-trans-Retinal  (cytoplasm)
   Genes: HGNC:13815

2. retinal dehydrogenase, EC 1.2.1.36
   water + NAD(1-) + All-trans-Retinal => 2 proton + NADH(2-) + all-trans-retinoate  (cytoplasm)

3. 4-oxo-retinoic acid formation (oxidation)
   dioxygen + 2 all-trans-retinoate => 4 proton + 2 4-oxo-retinoic acid  (cytoplasm)

4. 13-cis-retinoic acid isomerase
   all-trans-retinoate <=> isotretinoin  (cytoplasm)
   Genes: HGNC:4632 or HGNC:4632 or HGNC:4638 or HGNC:4626

5. 13-cis-4-oxo-retinoic acid formation (oxidation)
   2 isotretinoin + dioxygen => 2 13-cis-oxo-retinoic acid + 4 proton  (cytoplasm)

6. retinal dehydrogenase (NADPH)
   water + NADP(3-) + All-trans-Retinal => 2 proton + NADPH(4-) + all-trans-retinoate  (cytoplasm)

Subsystem: VITAMIN A METABOLISM